Purine synthesis in Gardnerella vaginalis 14019 MetR
Subsystem of AGORA2 Gardnerella vaginalis 14019 MetR, a genome-scale metabolic model of Gardnerella vaginalis 14019 MetR, version 2.01. It holds 11 reactions and 9 genes.
Reactions are grouped by the subsystem they have in other AGORA2 strains.

- N6-(1,2-Dicarboxyethyl)-AMP <=> AMP + Fumarate in the cytoplasm. adenylsuccinate lyase (EC 4.3.2.2), encoded by AM507_RS04105. Rhea 16856; KEGG R01083; MetaNetX MNXR95493.
- (S)-2-[5-Amino-1-(5-phospho-D-ribosyl)imidazole-4-carboxamido]succinate <=> 5-Amino-1-(5-Phospho-D-ribosyl)imidazole-4-carboxamide + Fumarate in the cytoplasm. adenylosuccinate lyase (EC 4.3.2.2), encoded by AM507_RS04105. MetaNetX MNXR95494.
- 10-Formyltetrahydrofolate + 5-Amino-1-(5-Phospho-D-ribosyl)imidazole-4-carboxamide <=> 5-Formamido-1-(5-phospho-D-ribosyl)imidazole-4-carboxamide + 5,6,7,8-Tetrahydrofolate in the cytoplasm. Phosphoribosylaminoimidazolecarboxamide Formyltransferase (EC 2.1.2.3), encoded by AM507_RS04580 and AM507_RS04580. Rhea 22195; KEGG R04560; MetaNetX MNXR95639.
- Water + IMP <=> 5-Formamido-1-(5-phospho-D-ribosyl)imidazole-4-carboxamide in the cytoplasm. IMP Cyclohydrolase (EC 2.1.2.3, 3.5.4.10), encoded by AM507_RS04580 and AM507_RS04580. Rhea 18448; KEGG R01127; MetaNetX MNXR100783.
- L-glutamine + Water + 5-Phospho-alpha-D-ribose 1-diphosphate => L-glutamate + Diphosphate + 5-Phospho-beta-D-ribosylamine in the cytoplasm. Glutamine Phosphoribosyldiphosphate Amidotransferase (EC 2.4.2.14), encoded by AM507_RS04705. Rhea 14908; KEGG R01072; MetaNetX MNXR100287.
- ATP + Glycine + 5-Phospho-beta-D-ribosylamine => ADP + N1-(5-Phospho-D-ribosyl)glycinamide + proton + hydrogenphosphate in the cytoplasm. phosphoribosylglycinamide synthetase (EC 6.3.4.13), encoded by AM507_RS04715. MetaNetX MNXR69784.
- ATP + Inosine => ADP + proton + IMP in the cytoplasm. Insosine Kinase (EC 2.7.1.73), no gene assigned. Rhea 21143; KEGG R01131; MetaNetX MNXR100845.
- ATP + N2-Formyl-N1-(5-phospho-D-ribosyl)glycinamide + L-glutamine + Water => ADP + 2-(Formamido)-N1-(5-phospho-D-ribosyl)acetamidine + L-glutamate + proton + hydrogenphosphate in the cytoplasm. Phosphoribosylformylglycinamidine Synthase (EC 6.3.5.3), encoded by AM507_RS04700 and unknown gene and AM507_RS04700. MetaNetX MNXR103165.
- ATP + 2-(Formamido)-N1-(5-phospho-D-ribosyl)acetamidine => ADP + 5-amino-1-(5-phospho-D-ribosyl)imidazole + 2 proton + hydrogenphosphate in the cytoplasm. phosphoribosylaminoimidazole synthase (EC 6.3.3.1), encoded by AM507_RS04710. MetaNetX MNXR103157.
- 5-amino-1-(5-phospho-D-ribosyl)imidazole + ATP + Bicarbonate => 5-amino-1-(5-phospho-D-ribosyl)imidazole-4-carboxylate + ADP + proton + hydrogenphosphate in the cytoplasm. Phosphoribosylaminoimidazole carboxylase (EC 4.1.1.21), encoded by AM507_RS04745 and AM507_RS04740. MetaNetX MNXR79878.
- 5-amino-1-(5-phospho-D-ribosyl)imidazole-4-carboxylate + L-aspartate + ATP => (S)-2-[5-Amino-1-(5-phospho-D-ribosyl)imidazole-4-carboxamido]succinate + ADP + proton + hydrogenphosphate in the cytoplasm. phosphoribosylaminoimidazolesuccinocarboxamide synthase (EC 6.3.2.6), encoded by AM507_RS04695. MetaNetX MNXR103158.

Genes: AM507_RS04105, AM507_RS04580, AM507_RS04745, AM507_RS04740, AM507_RS04705, AM507_RS04715, AM507_RS04710, AM507_RS04695, AM507_RS04700